Pathway: Nucleotide metabolism - Sphingobium phenoxybenzoativorans
KEGG pathway spph01232
Organism: Sphingobium phenoxybenzoativorans (Prokaryotes > Bacteria > Alphaproteobacteria > Sphingobium)
Derived from the reference map by orthology, which does not show that the pathway is active here.
Only part of this genome's gene assignments is listed here.
Class: Pathway map

Deoxyribonucleotide biosynthesis, ADP/GDP/CDP/UDP => dATP/dGTP/dCTP/dUTP (module M00053, complete in this genome)
1. ADP => dADP. dADP + Thioredoxin disulfide + H2O <=> Thioredoxin + ADP (R02017, EC 1.17.4.1). Catalysed by ribonucleoside-diphosphate reductase alpha chain: KFK14_23475; ribonucleoside-diphosphate reductase beta chain: KFK14_23490.
2. dADP <=> dATP. ATP + dADP <=> ADP + dATP (R01137, EC 2.7.4.6). Catalysed by nucleoside-diphosphate kinase: ndk (KFK14_08690).
3. New starting compound: GDP => dGDP. dGDP + Thioredoxin disulfide + H2O <=> GDP + Thioredoxin (R02019, EC 1.17.4.1). Catalysed by ribonucleoside-diphosphate reductase alpha chain: KFK14_23475; ribonucleoside-diphosphate reductase beta chain: KFK14_23490.
4. dGDP <=> dGTP. ATP + dGDP <=> ADP + dGTP (R01857, EC 2.7.4.6). Catalysed by nucleoside-diphosphate kinase: ndk.
5. New starting compound: CDP => dCDP. dCDP + Thioredoxin disulfide + H2O <=> Thioredoxin + CDP (R02024, EC 1.17.4.1). Catalysed by ribonucleoside-diphosphate reductase alpha chain: KFK14_23475; ribonucleoside-diphosphate reductase beta chain: KFK14_23490.
6. dCDP <=> dCTP. ATP + dCDP <=> ADP + dCTP (R02326, EC 2.7.4.6). Catalysed by nucleoside-diphosphate kinase: ndk.
7. New starting compound: UDP <=> dUDP. dUDP + Thioredoxin disulfide + H2O <=> Thioredoxin + UDP (R02018, EC 1.17.4.1). Catalysed by ribonucleoside-diphosphate reductase alpha chain: KFK14_23475; ribonucleoside-diphosphate reductase beta chain: KFK14_23490.
8. dUDP <=> dUTP. ATP + dUDP <=> ADP + dUTP (R02331, EC 2.7.4.6). Catalysed by nucleoside-diphosphate kinase: ndk.

Pyrimidine deoxyribonucleotide biosynthesis, UDP => dTTP (module M00938, complete in this genome)
1. UDP <=> dUDP. Reaction R02018 (KFK14_23475, KFK14_23490), as in step 7 of module M00053.
2. dUDP <=> dUTP. Reaction R02331 (ndk), as in step 8 of module M00053.
3. dUTP => dUMP. dUTP + H2O <=> dUMP + Diphosphate (R02100, EC 3.6.1.23). Catalysed by dUTP diphosphatase: dut (KFK14_23745).
4. dUMP => dTMP. dUMP + 5,10-Methylenetetrahydrofolate <=> Dihydrofolate + dTMP (R02101, EC 2.1.1.45). Catalysed by thymidylate synthase: thyA (KFK14_12675).
5. dTMP => dTDP. ATP + dTMP <=> ADP + dTDP (R02094, EC 2.7.4.9). Catalysed by dTMP kinase: tmk (KFK14_12130).
6. dTDP <=> dTTP. ATP + dTDP <=> ADP + dTTP (R02093, EC 2.7.4.6). Catalysed by nucleoside-diphosphate kinase: ndk.

Guanine ribonucleotide biosynthesis, IMP => GDP,GTP (module M00050, complete in this genome)
1. IMP => Xanthosine 5'-phosphate. IMP + NAD+ + H2O <=> Xanthosine 5'-phosphate + NADH + H+ (R01130, EC 1.1.1.205). Catalysed by IMP dehydrogenase: guaB (KFK14_08645).
2. Xanthosine 5'-phosphate => GMP. ATP + Xanthosine 5'-phosphate + Ammonia <=> AMP + Diphosphate + GMP (R01230, EC 6.3.5.2). Catalysed by GMP synthase (glutamine-hydrolysing): KFK14_09615, guaA (KFK14_15950), KFK14_18775. Alternatively: ATP + Xanthosine 5'-phosphate + L-Glutamine + H2O <=> AMP + Diphosphate + GMP + L-Glutamate (R01231, EC 6.3.5.2). Catalysed by GMP synthase (glutamine-hydrolysing): KFK14_09615, guaA, KFK14_18775.
3. GMP <=> GDP. ATP + GMP <=> ADP + GDP (R00332, EC 2.7.4.8). Catalysed by guanylate kinase: gmk (KFK14_02415).
4. GDP <=> GTP. ATP + GDP <=> ADP + GTP (R00330, EC 2.7.4.6). Catalysed by nucleoside-diphosphate kinase: ndk.

Pyrimidine ribonucleotide biosynthesis, UMP => UDP/UTP,CDP/CTP (module M00052, complete in this genome)
1. UMP <=> UDP. ATP + UMP <=> ADP + UDP (R00158, EC 2.7.4.22). Catalysed by uridylate kinase: KFK14_13560.
2. UDP <=> UTP. ATP + UDP <=> ADP + UTP (R00156, EC 2.7.4.6). Catalysed by nucleoside-diphosphate kinase: ndk.
3. UTP => CTP. ATP + UTP + Ammonia <=> ADP + Orthophosphate + CTP (R00571, EC 6.3.4.2). Catalysed by CTP synthase: KFK14_14605. Alternatively: ATP + UTP + L-Glutamine + H2O <=> ADP + Orthophosphate + CTP + L-Glutamate (R00573, EC 6.3.4.2). Catalysed by CTP synthase: KFK14_14605.
4. CTP <=> CDP. ATP + CDP <=> ADP + CTP (R00570, EC 2.7.4.6). Catalysed by nucleoside-diphosphate kinase: ndk.

Adenine ribonucleotide degradation, AMP => Urate (module M00958, complete in this genome)
1. AMP => IMP. Reaction R00181.
2. IMP => Inosine. IMP + H2O <=> Inosine + Orthophosphate (R01126, EC 3.1.3.5). Catalysed by 5'/3'-nucleotidase: surE (KFK14_23695).
3. From the substrate of step 1: AMP => Adenosine. AMP + H2O <=> Adenosine + Orthophosphate (R00183, EC 3.1.3.5). Catalysed by 5'/3'-nucleotidase: surE.
4. Adenosine => Inosine. Adenosine + H2O <=> Inosine + Ammonia (R01560, EC 3.5.4.4). Catalysed by purine-nucleoside/S-methyl-5'-thioadenosine phosphorylase / adenosine deaminase: pgeF (KFK14_17845).
5. Inosine <=> Hypoxanthine. Inosine + Orthophosphate <=> Hypoxanthine + alpha-D-Ribose 1-phosphate (R01863, EC 2.4.2.1). Catalysed by purine-nucleoside/S-methyl-5'-thioadenosine phosphorylase / adenosine deaminase: pgeF.
6. Hypoxanthine => Xanthine. Hypoxanthine + NAD+ + H2O <=> Xanthine + NADH + H+ (R01768, EC 1.17.1.4). Catalysed by xanthine dehydrogenase YagR molybdenum-binding subunit: KFK14_17470, KFK14_19145; xanthine dehydrogenase YagS FAD-binding subunit: KFK14_17465, KFK14_19150; xanthine dehydrogenase YagT iron-sulfur-binding subunit: KFK14_19155.
7. Xanthine => Urate. Xanthine + NAD+ + H2O <=> Urate + NADH + H+ (R02103, EC 1.17.1.4). Catalysed by xanthine dehydrogenase YagR molybdenum-binding subunit: KFK14_17470, KFK14_19145; xanthine dehydrogenase YagS FAD-binding subunit: KFK14_17465, KFK14_19150; xanthine dehydrogenase YagT iron-sulfur-binding subunit: KFK14_19155.

Adenine ribonucleotide biosynthesis, IMP => ADP,ATP (module M00049, complete in this genome)
1. IMP => N6-(1,2-Dicarboxyethyl)-AMP. GTP + IMP + L-Aspartate <=> GDP + Orthophosphate + N6-(1,2-Dicarboxyethyl)-AMP (R01135, EC 6.3.4.4). Catalysed by adenylosuccinate synthase: KFK14_17250.
2. N6-(1,2-Dicarboxyethyl)-AMP => AMP. N6-(1,2-Dicarboxyethyl)-AMP <=> Fumarate + AMP (R01083, EC 4.3.2.2). Catalysed by adenylosuccinate lyase: KFK14_11805.
3. AMP <=> ADP. ATP + AMP <=> 2 ADP (R00127, EC 2.7.4.3). Catalysed by adenylate kinase: KFK14_01665.
4. ADP <=> ATP. ATP + NDP <=> ADP + Nucleoside triphosphate (R00331, EC 2.7.4.6). Catalysed by nucleoside-diphosphate kinase: ndk.

Guanine ribonucleotide degradation, GMP => Urate (module M00959, partly present)
1. GMP => Guanosine. GMP + H2O <=> Guanosine + Orthophosphate (R01227, EC 3.1.3.5). Catalysed by 5'/3'-nucleotidase: surE.
2. Guanosine <=> Guanine. Guanosine + Orthophosphate <=> Guanine + alpha-D-Ribose 1-phosphate (R02147, EC 2.4.2.1). Catalysed by purine-nucleoside/S-methyl-5'-thioadenosine phosphorylase / adenosine deaminase: pgeF.
3. Guanine => Xanthine. Reaction R01676.
4. Xanthine => Urate. Reaction R02103 (KFK14_17470, KFK14_19145, KFK14_17465, KFK14_19150, KFK14_19155), as in step 7 of module M00958.

Further reactions
  AMP => Adenine. AMP + H2O <=> Adenine + D-Ribose 5-phosphate (R00182, EC 3.2.2.4). Catalysed by AMP nucleosidase: KFK14_11630.
  Adenine <=> AMP. AMP + Diphosphate <=> Adenine + 5-Phospho-alpha-D-ribose 1-diphosphate (R00190, EC 2.4.2.7). Catalysed by adenine phosphoribosyltransferase: KFK14_02800.
  dGTP => Deoxyguanosine. dGTP + H2O <=> Deoxyguanosine + Triphosphate (R01856, EC 3.1.5.1). Catalysed by dGTPase: KFK14_15480.
  dGMP => Deoxyguanosine. dGMP + H2O <=> Deoxyguanosine + Orthophosphate (R01968, EC 3.1.3.5). Catalysed by 5'/3'-nucleotidase: surE.
  dGMP <=> dGDP. ATP + dGMP <=> ADP + dGDP (R02090, EC 2.7.4.8). Catalysed by guanylate kinase: gmk.
  UMP => Uridine. UMP + H2O <=> Uridine + Orthophosphate (R00963, EC 3.1.3.5). Catalysed by 5'/3'-nucleotidase: surE.
  CMP => Cytidine. CMP + H2O <=> Cytidine + Orthophosphate (R00511, EC 3.1.3.5). Catalysed by 5'/3'-nucleotidase: surE.
  CMP <=> CDP. ATP + CMP <=> ADP + CDP (R00512, EC 2.7.4.25). Catalysed by CMP/dCMP kinase: KFK14_15250.
  Cytidine => Uridine. Cytidine + H2O <=> Uridine + Ammonia (R01878, EC 3.5.4.5). Catalysed by cytidine deaminase: KFK14_14395.
  dUMP => dUDP. ATP + dUMP <=> ADP + dUDP (R02098, EC 2.7.4.9). Catalysed by dTMP kinase: tmk.
  dUMP => Deoxyuridine. dUMP + H2O <=> Deoxyuridine + Orthophosphate (R02102, EC 3.1.3.5). Catalysed by 5'/3'-nucleotidase: surE.
  Deoxyuridine => dUMP. ATP + Deoxyuridine <=> ADP + dUMP (R02099, EC 2.7.1.21). Catalysed by thymidine kinase: KFK14_06255.
  dCMP => Deoxycytidine. dCMP + H2O <=> Deoxycytidine + Orthophosphate (R01664, EC 3.1.3.5). Catalysed by 5'/3'-nucleotidase: surE.
  dCMP <=> dCDP. ATP + dCMP <=> ADP + dCDP (R01665, EC 2.7.4.25). Catalysed by CMP/dCMP kinase: KFK14_15250.
  Deoxycytidine => Deoxyuridine. Deoxycytidine + H2O <=> Deoxyuridine + Ammonia (R02485, EC 3.5.4.5). Catalysed by cytidine deaminase: KFK14_14395.
  dCTP => dUTP. dCTP + H2O <=> dUTP + Ammonia (R02325, EC 3.5.4.13). Catalysed by dCTP deaminase: KFK14_14400.
  dTMP => Thymidine. dTMP + H2O <=> Thymidine + Orthophosphate (R01569, EC 3.1.3.5). Catalysed by 5'/3'-nucleotidase: surE.
  Thymidine => dTMP. ATP + Thymidine <=> ADP + dTMP (R01567, EC 2.7.1.21). Catalysed by thymidine kinase: KFK14_06255.
  Thymidine <=> Thymine. Thymidine + Orthophosphate <=> Thymine + 2-Deoxy-D-ribose 1-phosphate (R01570, EC 2.4.2.4). Catalysed by thymidine phosphorylase: KFK14_20955.
  dTTP => dTMP. dTTP + H2O <=> dTMP + Diphosphate (R11323, EC 3.6.1.9, 3.6.1.-). Catalysed by nucleoside triphosphate diphosphatase: mazG (KFK14_12100); nucleoside triphosphate pyrophosphatase: maf (KFK14_17065).
  Adenosine <=> Adenine. Adenosine + Orthophosphate <=> Adenine + alpha-D-Ribose 1-phosphate (R01561, EC 2.4.2.1). Catalysed by purine-nucleoside/S-methyl-5'-thioadenosine phosphorylase / adenosine deaminase: pgeF.
  Xanthosine 5'-phosphate => Xanthosine. Xanthosine 5'-phosphate + H2O <=> Xanthosine + Orthophosphate (R02719, EC 3.1.3.5). Catalysed by 5'/3'-nucleotidase: surE.
  ATP => AMP. ATP + H2O <=> AMP + Diphosphate (R00087, EC 3.6.1.9). Catalysed by nucleoside triphosphate diphosphatase: mazG.
  GTP => GMP. GTP + H2O <=> GMP + Diphosphate (R00426, EC 3.6.1.9). Catalysed by nucleoside triphosphate diphosphatase: mazG.
  UTP => UMP. UTP + H2O <=> UMP + Diphosphate (R00662, EC 3.6.1.9, 3.6.1.-). Catalysed by nucleoside triphosphate diphosphatase: mazG; nucleoside triphosphate pyrophosphatase: maf.
  CTP => CMP. CTP + H2O <=> CMP + Diphosphate (R00515, EC 3.6.1.9, 3.6.1.-). Catalysed by nucleoside triphosphate diphosphatase: mazG; nucleoside triphosphate pyrophosphatase: maf.
  XTP => Xanthosine 5'-phosphate. XTP + H2O <=> Xanthosine 5'-phosphate + Diphosphate (R02720, EC 3.6.1.66). Catalysed by XTP/dITP diphosphohydrolase: rdgB (KFK14_16095).
  dIDP <=> dITP. ATP + dIDP <=> ADP + dITP (R03530, EC 2.7.4.6). Catalysed by nucleoside-diphosphate kinase: ndk.
  dITP => 2'-Deoxyinosine 5'-phosphate. dITP + H2O <=> 2'-Deoxyinosine 5'-phosphate + Diphosphate (R03531, EC 3.6.1.66). Catalysed by XTP/dITP diphosphohydrolase: rdgB.
  2'-Deoxyinosine 5'-phosphate => Deoxyinosine. 2'-Deoxyinosine 5'-phosphate + H2O <=> Deoxyinosine + Orthophosphate (R12958, EC 3.1.3.5). Catalysed by 5'/3'-nucleotidase: surE.
  IDP <=> ITP. ATP + IDP <=> ADP + ITP (R00722, EC 2.7.4.6). Catalysed by nucleoside-diphosphate kinase: ndk.
  dAMP <=> dADP. ATP + dAMP <=> ADP + dADP (R01547, EC 2.7.4.3). Catalysed by adenylate kinase: KFK14_01665.
  dAMP => Deoxyadenosine. dAMP + H2O <=> Deoxyadenosine + Orthophosphate (R02088, EC 3.1.3.5). Catalysed by 5'/3'-nucleotidase: surE.

Modules complete in this genome
  Adenine ribonucleotide biosynthesis, IMP => ADP,ATP (M00049)
  Guanine ribonucleotide biosynthesis, IMP => GDP,GTP (M00050)
  Pyrimidine ribonucleotide biosynthesis, UMP => UDP/UTP,CDP/CTP (M00052)
  Deoxyribonucleotide biosynthesis, ADP/GDP/CDP/UDP => dATP/dGTP/dCTP/dUTP (M00053)
  Pyrimidine deoxyribonucleotide biosynthesis, UDP => dTTP (M00938)
  Adenine ribonucleotide degradation, AMP => Urate (M00958)
